One subsystem of genericHuman2 (SysBioChalmers/LiverCellMetabolismSimulation), a genome-scale metabolic model of Homo sapiens: 44 reactions and 55 genes.

- oxalosuccinate -> AKG + CO2 in the cytosol. HMR_4111 (EC 1.1.1.42), encoded by IDH1 or IDH2.
- oxalosuccinate -> AKG + CO2 in the compartment p. HMR_4113 (EC 1.1.1.42), encoded by IDH1 or IDH2.
- ATP + citrate + CoA -> acetyl-CoA + ADP + OAA + Pi in the cytosol. HMR_4149 (EC 2.3.3.8), encoded by ACLY.
- H+ + NADH + OAA <-> malate + NAD+ in the cytosol. HMR_4139 (EC 1.1.1.37), encoded by MDH1 or MDH1B.
- fumarate + H2O <-> malate in the cytosol. HMR_4408 (EC 4.2.1.2), encoded by FH.
- fumarate + H2O <-> malate in the mitochondrion. HMR_4410 (EC 4.2.1.2), encoded by FH.
- H+ + NADH + OAA <-> malate + NAD+ in the mitochondrion. HMR_4141 (EC 1.1.1.37), encoded by MDH2.
- citrate <-> isocitrate in the cytosol. HMR_4454 (EC 4.2.1.3), encoded by ACO1 or IREB2.
- isocitrate + NADP+ -> AKG + CO2 + H+ + NADPH in the cytosol. HMR_0710 (EC 1.1.1.42), encoded by IDH1 or IDH2.
- H+ + NADPH + oxalosuccinate <-> isocitrate + NADP+ in the cytosol. HMR_4585 (EC 1.1.1.42), encoded by IDH1 or IDH2.
- cis-aconitate + H2O <-> citrate in the mitochondrion. HMR_4458 (EC 4.2.1.3), encoded by ACO2 or ACO1.
- citrate + CoA <-> acetyl-CoA + H2O + OAA in the mitochondrion. HMR_4145 (EC 2.3.3.1, 2.3.3.3), encoded by CS.
- citrate <-> isocitrate in the mitochondrion. HMR_4456 (EC 4.2.1.3), encoded by ACO2 or ACO1.
- isocitrate + NAD+ -> AKG + CO2 + H+ + NADH in the mitochondrion. HMR_3957 (EC 1.1.1.41), encoded by IDH3G or IDH3B or IDH3A.
- AKG + thiamin-PP -> 3-carboxy-1-hydroxypropyl-ThPP + CO2 in the mitochondrion. HMR_4209 (EC 1.2.4.2), encoded by OGDH or DHTKD1 or OGDHL.
- 3-carboxy-1-hydroxypropyl-ThPP + lipoamide -> S-succinyldihydrolipoamide + thiamin-PP in the mitochondrion. HMR_6413 (EC 1.2.4.2), encoded by OGDH or DHTKD1 or OGDHL.
- CoA + S-succinyldihydrolipoamide <-> dihydrolipoamide + succinyl-CoA in the mitochondrion. HMR_6414 (EC 2.3.1.61), encoded by DLSTP1 or DLST.
- acetoacetate + succinyl-CoA -> acetoacetyl-CoA + succinate in the mitochondrion. HMR_3787 (EC 2.8.3.5), encoded by OXCT1 or OXCT2.
- CoA + GTP + succinate <-> GDP + Pi + succinyl-CoA in the mitochondrion. HMR_4147 (EC 6.2.1.4), encoded by KANK1 or SUCLA2 or SUCLG1 or SUCLG2.
- ADP + Pi + succinyl-CoA <-> ATP + CoA + succinate in the mitochondrion. HMR_4152 (EC 6.2.1.5), encoded by SUCLA2 or SUCLG1 or SUCLG2.
- fumarate + ubiquinol <-> succinate + ubiquinone in the mitochondrion. HMR_4652 (EC 1.3.5.1), encoded by SDHA or SDHB or SDHC or SDHD or LOC642502.
- FADH2 + fumarate <-> FAD + succinate in the mitochondrion. HMR_8743 (EC 1.3.5.1), encoded by SDHA or SDHB or SDHC or SDHD or LOC642502.
- AKG + CoA + NAD+ -> CO2 + H+ + NADH + succinyl-CoA in the mitochondrion. HMR_5297 (EC 1.2.4.2), encoded by DLSTP1 or DLD or OGDH or PDHX or DLST or DHTKD1 or OGDHL.
- AKG + lipoamide -> CO2 + S-succinyldihydrolipoamide in the mitochondrion. HMR_6411 (EC 1.2.4.2), encoded by OGDH or DHTKD1 or OGDHL.
- isocitrate + NADP+ -> AKG + CO2 + H+ + NADPH in the mitochondrion. HMR_3958 (EC 1.1.1.42), encoded by IDH1 or IDH2.
- isocitrate + NAD+ -> H+ + NADH + oxalosuccinate in the mitochondrion. HMR_4588 (EC 1.1.1.42), encoded by IDH1 or IDH2.
- oxalosuccinate -> AKG + CO2 in the mitochondrion. HMR_4112 (EC 1.1.1.42), encoded by IDH1 or IDH2.
- H+ + NADPH + oxalosuccinate -> isocitrate + NADP+ in the mitochondrion. HMR_4586 (EC 1.1.1.42), encoded by IDH1 or IDH2.
- cis-aconitate + H2O <-> isocitrate in the mitochondrion. HMR_4589 (EC 4.2.1.3), encoded by ACO2 or ACO1.
- citrate -> acetate + OAA in the mitochondrion. HMR_5294 (EC 4.1.-.-), encoded by CLYBL.
- H+ + hydroxypyruvate + NADPH -> glycerate + NADP+ in the cytosol. HMR_4465 (EC 1.1.1.79, 1.1.1.81), encoded by GRHPR.
- ATP + glycerate -> 2-phospho-D-glycerate + ADP in the cytosol. HMR_8781, no gene assigned.
- H+ + NADPH + oxalosuccinate <-> isocitrate + NADP+ in the compartment p. HMR_4587 (EC 1.1.1.42), encoded by IDH1 or IDH2.
- glycolate + O2 -> glyoxalate + H2O2 in the compartment p. HMR_7706 (EC 1.1.3.15), encoded by HAO1 or HAO2. Closed in the default model.
- glyoxalate + H2O + O2 -> H2O2 + oxalate in the compartment p. HMR_7704 (EC 1.1.3.15), encoded by HAO1 or HAO2. Closed in the default model.
- ATP + D-xylulose -> ADP + D-xylulose-1-phosphate in the cytosol. HMR_8772 (EC 2.7.1.3), encoded by KHK.
- D-xylulose-1-phosphate <-> DHAP + glycolaldehyde in the cytosol. HMR_8773 (EC 4.1.2.13), encoded by ALDOC or ALDOB or ALDOA.
- glycolaldehyde + H2O + NAD+ -> glycolate + H+ + NADH in the cytosol. HMR_8775 (EC 1.2.1.4, 1.2.1.5), encoded by ALDH3B1 or ALDH3A2 or ALDH3A1 or ALDH3B2 or ALDH9A1 or ALDH7A1 or ALDH1A3.
- hydroxypyruvate -> CO2 + glycolaldehyde in the cytosol. HMR_8774, no gene assigned.
- hydroxypyruvate -> CO2 + glycolaldehyde in the mitochondrion. HMR_8777, no gene assigned.
- glycolaldehyde + H2O + NAD+ -> glycolate + H+ + NADH in the mitochondrion. HMR_8778 (EC 1.2.1.3), encoded by ALDH3A2 or ALDH2 or ALDH1B1 or ALDH9A1 or ALDH7A1.
- glyoxalate + H+ + NADPH -> glycolate + NADP+ in the mitochondrion. HMR_8779, no gene assigned. Closed in the default model.
- glyoxalate + H2O + NAD+ -> H+ + NADH + oxalate in the cytosol. HMR_8780 (EC 1.1.1.27), encoded by LDHB or UEVLD or LDHC or LDHAL6A or LDHD or LDHAL6B.
- H+ + hydroxypyruvate + NADH -> glycerate + NAD+ in the cytosol. HMR_8782 (EC 1.1.1.79, 1.1.1.81), encoded by GRHPR.

Genes: IDH1, IDH2, OXCT1, OXCT2, IDH3G, IDH3B, IDH3A, MDH1, MDH1B, MDH2, CS, KANK1, SUCLA2, SUCLG1, SUCLG2, ACLY, OGDH, DHTKD1, OGDHL, FH, ACO1, IREB2, ACO2, GRHPR, SDHA, SDHB, SDHC, SDHD, LOC642502, CLYBL, DLSTP1, DLD, PDHX, DLST, HAO1, HAO2, KHK, ALDOC, ALDOB, ALDOA, ALDH3B1, ALDH3A2, ALDH3A1, ALDH3B2, ALDH9A1, ALDH7A1, ALDH1A3, ALDH2, ALDH1B1, LDHB, UEVLD, LDHC, LDHAL6A, LDHD, LDHAL6B

Subsystem: Tricarboxylic acid cycle and glyoxylate/dicarboxylate metabolism